SRR9205581.asm1 (Gibbons-Lab/2021_microbiome_course_data): Metabolite Repair
Organism: an organism or community that the file does not name
8 reactions and 1 gene.
The model file names no subsystems; reactions are grouped by the subsystem or pathway that their identifiers have in BiGG, VMH, KEGG or MetaCyc, so a group may be only a fragment of its pathway.

- H2O + NADH -> (R)-NADHX in the cytosol. NADH hydratase, encoded by k141_46_4 (can also be spontaneous).
- Adenosine 5'-(3-{5-[(2S)-5-carbamoyl-2-hydroxy-3,4-dihydropyridin-1-yl]-5-deoxy-?-D-ribofuranosyl} dihydrogen diphosphate) <-> (R)-NADHX in the cytosol. NADHX epimerase, no gene assigned.
- H2O + NADH -> Adenosine 5'-(3-{5-[(2S)-5-carbamoyl-2-hydroxy-3,4-dihydropyridin-1-yl]-5-deoxy-?-D-ribofuranosyl} dihydrogen diphosphate) in the cytosol. NADH hydratase, encoded by k141_46_4 (can also be spontaneous).
- ADP + Adenosine 5'-(3-{5-[(2S)-5-carbamoyl-2-hydroxy-3,4-dihydropyridin-1-yl]-5-deoxy-?-D-ribofuranosyl} dihydrogen diphosphate) -> AMP + H+ + NADH + Phosphate in the cytosol. NADHX dehydratase, no gene assigned.
- H2O + NADPH -> (R)-NADPHX in the cytosol. NADPH hydratase, encoded by k141_46_4 (can also be spontaneous).
- (R)-NADPHX <-> (S)-NADPHX in the cytosol. NADPHX epimerase, no gene assigned.
- ADP + (S)-NADPHX -> AMP + H+ + NADPH + Phosphate in the cytosol. NADPHX dehydratase, no gene assigned.
- H2O + NADPH -> (S)-NADPHX in the cytosol. NADPH hydratase, encoded by k141_46_4 (can also be spontaneous).